One subsystem of AGORA2 Salmonella enterica subsp enterica serovar Agona str 56 O 08, a genome-scale metabolic model of Salmonella enterica subsp enterica serovar Agona str 56 O 08, version 2.01: 3 reactions and 2 genes.

1. 3-Hydroxy-OPC4-CoA :NAD+ Oxidoreductase
   3-Hydroxy-OPC4-CoA + NAD+ <-> 3-Oxo-OPC4-CoA + H+ + NADH  (cytosol)
   Genes: SA56_RS07575 or SA56_RS24735

2. 3-Hydroxy-OPC6-CoA:NAD+ Oxidoreductase
   3-Hydroxy-OPC6-CoA + NAD+ <-> 3-Oxo-OPC6-CoA + H+ + NADH  (cytosol)
   Genes: SA56_RS24735 or SA56_RS07575

3. 3-Hydroxy-OPC8-CoA:NAD+ Oxidoreductase
   3-Hydroxy-OPC8-CoA + NAD+ <-> 3-Oxo-OPC8-CoA + H+ + NADH  (cytosol)
   Genes: SA56_RS07575 or SA56_RS24735

Subsystem: Fatty acid biosynthesis